A KEGG organism pathway
Organism: Bacillus anthracis SVA11 (Prokaryotes > Bacteria > Bacilli > Bacillus)
Genes are placed on KEGG's reference pathway by orthology. The organism may not use every step.

## Reactions
  (3S)-3-Hydroxyadipyl-CoA => 3-Oxoadipyl-CoA. (3S)-3-Hydroxyadipyl-CoA + NAD+ <=> 3-Oxoadipyl-CoA + NADH + H+ (R06941, EC 1.1.1.157). Catalysed by 3-hydroxybutyryl-CoA dehydrogenase: BAPAT_5357.
  Phenylpyruvate <=> L-Phenylalanine. L-Phenylalanine + 2-Oxoglutarate <=> Phenylpyruvate + L-Glutamate (R00694, EC 2.6.1.1, 2.6.1.9). Catalysed by aspartate aminotransferase: BAPAT_1482; histidinol-phosphate aminotransferase: BAPAT_1454, BAPAT_2834.
  Phenylpyruvate => 2-Hydroxyphenylacetate. Phenylpyruvate + Oxygen <=> 2-Hydroxyphenylacetate + CO2 (R01372, EC 1.13.11.27). Catalysed by 4-hydroxyphenylpyruvate dioxygenase: BAPAT_0227.
  D-Phenylalanine <=> Phenylpyruvate. D-Phenylalanine + 2-Oxoglutarate <=> Phenylpyruvate + D-Glutamate (R01582, EC 2.6.1.21). Catalysed by D-alanine transaminase: BAPAT_2155, BAPAT_5244.
  L-Phenylalanine => Phenylpyruvate. L-Phenylalanine + H2O + Oxygen <=> Phenylpyruvate + Ammonia + Hydrogen peroxide (R00689, EC 1.4.3.2). Catalysed by L-amino-acid oxidase: BAPAT_1838, BAPAT_1931.
  2-Phenylacetamide => Phenylacetic acid. 2-Phenylacetamide + H2O <=> Phenylacetic acid + Ammonia (R02540, EC 3.5.1.4). Catalysed by amidase: BAPAT_1835, BAPAT_1979, BAPAT_2491.
  Phenethylamine <=> Phenylacetaldehyde. Phenethylamine + Oxygen + H2O <=> Phenylacetaldehyde + Ammonia + Hydrogen peroxide (R02613, EC 1.4.3.4). Catalysed by monoamine oxidase: BAPAT_1838, BAPAT_1931.
  L-Phenylalanine => L-Tyrosine. Tetrahydrobiopterin + L-Phenylalanine + Oxygen <=> Dihydrobiopterin + L-Tyrosine + H2O (R01795, EC 1.14.16.1). Catalysed by phenylalanine-4-hydroxylase: BAPAT_4401.

## Compounds on the reference map, across all species
Pyruvate; Acetyl-CoA; Succinate; L-Phenylalanine; L-Tyrosine; Acetaldehyde; Succinyl-CoA; Fumarate; Phenylpyruvate; trans-Cinnamate; Benzoyl-CoA; Phenylacetyl-CoA; 2-Hydroxy-2,4-pentadienoate; Phenylacetaldehyde; 4-Hydroxyphenylacetate; 3-(2-Hydroxyphenyl)propanoate; trans-2-Hydroxycinnamate; alpha-Oxo-benzeneacetic acid; 3-Oxoadipyl-CoA; D-Phenylalanine; 2-Phenylacetamide; 2-Hydroxy-3-phenylpropenoate; N-Acetyl-L-phenylalanine; 4-Hydroxy-2-oxopentanoate; 3-(2,3-Dihydroxyphenyl)propanoate; Phenylacetylglutamine; 2-Hydroxy-6-oxonona-2,4-diene-1,9-dioate; Phenethylamine; 3-Hydroxyphenylacetate; Phenylacetylglycine; Phenyllactate; Phenylpropanoate; 2-Hydroxyphenylacetate; Phenylethyl alcohol; 2,6-Dihydroxyphenylacetate; Phenylacetic acid; 3-(3-Hydroxyphenyl)propanoic acid; cis-3-(Carboxy-ethyl)-3,5-cyclo-hexadiene-1,2-diol; trans-3-Hydroxycinnamate; cis-3-(3-Carboxyethenyl)-3,5-cyclohexadiene-1,2-diol; trans-2,3-Dihydroxycinnamate; 2-Hydroxy-6-ketononatrienedioate; 5-Carboxy-2-pentenoyl-CoA; (3S)-3-Hydroxyadipyl-CoA; Phenylglyoxylyl-CoA; 3-Oxo-5,6-dehydrosuberyl-CoA; 3-Oxo-5,6-dehydrosuberyl-CoA semialdehyde; 2-Oxepin-2(3H)-ylideneacetyl-CoA; 2-(1,2-Epoxy-1,2-dihydrophenyl)acetyl-CoA

This pathway is Phenylalanine metabolism - Bacillus anthracis SVA11.
KEGG pathway bans00360
Class: Metabolism > Amino acid metabolism

## Related pathways
  Glycolysis / Gluconeogenesis; Citrate cycle (TCA cycle); Tyrosine metabolism; Benzoate degradation; Phenylalanine, tyrosine and tryptophan biosynthesis; Styrene degradation
